# Cardiolipin Biosynthesis CL(14:0/14:1(9Z)/16:0/16:1(9Z)) (SMP0096328, PW097351)

Organism: Drosophila melanogaster
Category: Metabolic

## Summary
Cardiolipin (CL) is an important component of the inner mitochondrial membrane where it constitutes about 20% of the total lipid composition. It is essential for the optimal function of numerous enzymes that are involved in mitochondrial energy metabolism (Wikipedia). Cardiolipin biosynthesis occurs mainly in the mitochondria, but there also exists an alternative synthesis route for CDP-diacylglycerol that takes place in the endoplasmic reticulum. This second route may supplement this pathway. All membrane-localized enzymes are coloured dark green in the image. First, dihydroxyacetone phosphate (or glycerone phosphate) from glycolysis is used by the cytosolic enzyme glycerol-3-phosphate dehydrogenase [NAD(+)] to synthesize sn-glycerol 3-phosphate. Second, the mitochondrial outer membrane enzyme glycerol-3-phosphate acyltransferase esterifies an acyl-group to the sn-1 position of sn-glycerol 3-phosphate to form 1-acyl-sn-glycerol 3-phosphate (lysophosphatidic acid or LPA). Third, the enzyme 1-acyl-sn-glycerol-3-phosphate acyltransferase converts LPA into phosphatidic acid (PA or 1,2-diacyl-sn-glycerol 3-phosphate) by esterifying an acyl-group to the sn-2 position of the glycerol backbone. PA is then transferred to the inner mitochondrial membrane to continue cardiolipin synthesis. Fourth, magnesium-dependent phosphatidate cytidylyltransferase catalyzes the conversion of PA into CDP-diacylglycerol. Fifth, CDP-diacylglycerol--glycerol-3-phosphate 3-phosphatidyltransferase synthesizes phosphatidylglycerophosphate (PGP). Sixth, phosphatidylglycerophosphatase and protein-tyrosine phosphatase dephosphorylates PGP to form phosphatidylglycerol (PG). Last, cardiolipin synthase catalyzes the synthesis of cardiolipin by transferring a phosphatidyl group from a second CDP-diacylglycerol to PG. It requires a divalent metal cation cofactor.

## Proteins
Phosphatidate cytidylyltransferase (CdsA-RA, B6IDT4); BcDNA.GH07066 (mino, Q9Y137); 1-acyl-sn-glycerol-3-phosphate acyltransferase (Agpat1, Q9VYJ4); Glycerol-3-phosphate dehydrogenase [NAD(+)], cytoplasmic (Gpdh, Q9VML0); CDP-diacylglycerol--glycerol-3-phosphate 3-phosphatidyltransferase (PL D, Q9VE36); Phosphatidylglycerophosphatase and protein-tyrosine phosphatase 1 (PTPMT1, Q9VCI6); Probable cardiolipin synthase (CMP-forming) (CLS, Q9VBN4)

## Metabolites
CDP-DG(14:0/14:1(9Z)); CDP-DG(16:0/16:1(9Z)); CL(14:0/14:1(9Z)/16:0/16:1(9Z)); Coenzyme A; Cytidine monophosphate; Cytidine triphosphate; Dihydroxyacetone phosphate; Glycerol 3-phosphate; Hydrogen Ion; LPA(14:0/0:0); Myristoleoyl-CoA; NAD; NADH; PA(14:0/14:1(9Z)); PG(14:0/14:1(9Z)); PGP(14:0/14:1(9Z)); Phosphate; Pyrophosphate; Tetradecanoyl-CoA; Water

## Reactions and transport
1. NADH + Dihydroxyacetone phosphate + Hydrogen Ion => NAD + Glycerol 3-phosphate; catalysed by Glycerol-3-phosphate dehydrogenase [NAD(+)], cytoplasmic (Gpdh)
2. Tetradecanoyl-CoA + Glycerol 3-phosphate => Coenzyme A + LPA(14:0/0:0); catalysed by BcDNA.GH07066 (mino)
3. LPA(14:0/0:0) + Myristoleoyl-CoA => Coenzyme A + PA(14:0/14:1(9Z)); catalysed by 1-acyl-sn-glycerol-3-phosphate acyltransferase (Agpat1)
4. Transport: PA(14:0/14:1(9Z)) [Mitochondrial Outer Membrane] => PA(14:0/14:1(9Z)) [Mitochondrial Inner Membrane]
5. PA(14:0/14:1(9Z)) + Cytidine triphosphate => CDP-DG(14:0/14:1(9Z)) + Pyrophosphate; catalysed by Phosphatidate cytidylyltransferase (CdsA-RA); EC 2.7.7.41
6. CDP-DG(14:0/14:1(9Z)) + Glycerol 3-phosphate => Cytidine monophosphate + PGP(14:0/14:1(9Z)); catalysed by CDP-diacylglycerol--glycerol-3-phosphate 3-phosphatidyltransferase (PL D); EC 2.7.8.5
7. Water + PGP(14:0/14:1(9Z)) => PG(14:0/14:1(9Z)) + Phosphate; catalysed by Phosphatidylglycerophosphatase and protein-tyrosine phosphatase 1 (PTPMT1)
8. CDP-DG(16:0/16:1(9Z)) + PG(14:0/14:1(9Z)) => Cytidine monophosphate + CL(14:0/14:1(9Z)/16:0/16:1(9Z)); catalysed by Probable cardiolipin synthase (CMP-forming) (CLS)

## Linked pathways
Glycolysis via Dihydroxyacetone phosphate